272563.120.PATRIC.KEGGprot.bhi (csbl/cdifficile_diet_interactions): D-Alanine metabolism
Organism: an organism or community that the file does not name
3 reactions and 6 genes.
The model file names no subsystems; reactions are grouped by the subsystem or pathway that their identifiers have in BiGG, VMH, KEGG or MetaCyc, so a group may be only a fragment of its pathway.
Identifiers like cdf:CD630_34630 are KEGG genes, often of other species, which seem to stand in for this genome's matching genes.

1. ALAR, EC 5.1.1.1
   L-Alanine <=> D-Alanine  (cytosol)
   Genes: cdf:CD630_34630 or cth:Cthe_2697

2. D-Alanine:poly(ribitol phosphate) ligase (AMP-forming), EC 6.1.1.13
   (Ribitol phosphate)n + ATP + D-Alanine <=> O-D-Alanyl-poly(ribitol phosphate) + PPi + AMP + H+  (cytosol)
   Genes: cdf:CD630_28530 or cdf:CD630_28510

3. ALAALAr, EC 6.3.2.4
   ATP + 2 D-Alanine => ADP + Phosphate + H+ + Ala-Ala  (cytosol)
   Genes: cdf:CD630_14080 or mmn:midi_01206

Genes: cdf:CD630_34630, cth:Cthe_2697, cdf:CD630_28530, cdf:CD630_28510, cdf:CD630_14080, mmn:midi_01206